One subsystem of Model Exported from COBRA Toolbox (emilpaulitz/PCM), a genome-scale metabolic model of an organism or community that the file does not name: 3 reactions and 1 gene.

1. 5'-Deoxyadenosine phosphorylase
   Orthophosphate + 2 H+, proton + 5'-Deoxyadenosine => Adenine + 5-Deoxyribose-1-phosphate  (chloroplast)
   Genes: At5g53850

2. D-5-Deoxyribose 1-phosphate isomerase
   5-Deoxyribose-1-phosphate => 5-Deoxy-D-ribulose 1-phosphate  (chloroplast)
   Genes: At5g53850

3. 5-deoxy-D-ribulose 1-phosphate acetaldehyde-lyase (glycerone-phosphate-forming), EC 4.1.2.62
   5-Deoxy-D-ribulose 1-phosphate <=> 2 H+, proton + glycerone phosphate + Acetaldehyde  (chloroplast)
   Genes: At5g53850

Subsystem: 5'-Deoxyadenosine salvage